One subsystem of EC_iCH360 (marco-corrao/iCH360), a genome-scale metabolic model of Escherichia coli str. K-12 substr. MG1655: 51 reactions and 5 genes.
The model file names no subsystems; reactions are grouped by the subsystem or pathway that their identifiers have in BiGG, VMH, KEGG or MetaCyc, so a group may be only a fragment of its pathway.

1. Proton transport via diffusion (extracellular to periplasm)
   H+ [extracellular space] + 0.000189567 enzyme pool pseudometabolite [extracellular space] => H+ [periplasm]
   Genes: ompF or ompC or phoE or ompN
   Rhea 34980, 34981; MetaNetX MNXR03

2. H2O transport via diffusion (extracellular to periplasm)
   H2O [extracellular space] => H2O [periplasm]
   Genes: phoE or ompF or ompC (can also be spontaneous)
   Rhea 29668, 29669; MetaNetX MNXR98641

3. Oxygen transport via diffusion (extracellular to periplasm)
   O2 [extracellular space] + 0.000144757 enzyme pool pseudometabolite [extracellular space] => O2 [periplasm]
   Genes: ompF or ompC or phoE or ompN
   MetaNetX MNXR102090

4. Glucose transport via diffusion (extracellular to periplasm)
   D-Glucose [extracellular space] + 0.000261104 enzyme pool pseudometabolite [extracellular space] => D-Glucose [periplasm]
   Genes: ompF or ompC or phoE or ompN or lamB
   MetaNetX MNXR145025

5. Phosphate transport via diffusion (extracellular to periplasm)
   Phosphate [extracellular space] + 0.000302429 enzyme pool pseudometabolite [extracellular space] => Phosphate [periplasm]
   Genes: ompF or ompC or phoE or ompN
   Rhea 32824, 32826; MetaNetX MNXR146072

6. Ammonia transport via diffusion (extracellular to periplasm)
   Ammonium [extracellular space] + 0.000206636 enzyme pool pseudometabolite [extracellular space] => Ammonium [periplasm]
   Genes: ompF or ompC or phoE or ompN
   Rhea 28749, 28748; MetaNetX MNXR101950

7. CO2 transport via diffusion (extracellular to periplasm)
   CO2 [extracellular space] + 0.000320174 enzyme pool pseudometabolite [extracellular space] => CO2 [periplasm]
   Genes: ompF or ompC or phoE or ompN
   MetaNetX MNXR96810

8. Proton transport via diffusion (extracellular to periplasm)
   H+ [periplasm] + 0.000197529 enzyme pool pseudometabolite [extracellular space] => H+ [extracellular space]
   Genes: ompF or ompC or phoE or ompN
   Rhea 34980, 34981; MetaNetX MNXR03

9. H2O transport via diffusion (extracellular to periplasm)
   H2O [periplasm] => H2O [extracellular space]
   Genes: phoE or ompF or ompC (can also be spontaneous)
   Rhea 29668, 29669; MetaNetX MNXR98641

10. Oxygen transport via diffusion (extracellular to periplasm)
   O2 [periplasm] + 0.000320174 enzyme pool pseudometabolite [extracellular space] => O2 [extracellular space]
   Genes: ompF or ompC or phoE or ompN
   MetaNetX MNXR102090

11. Phosphate transport via diffusion (extracellular to periplasm)
   Phosphate [periplasm] + 0.000320172 enzyme pool pseudometabolite [extracellular space] => Phosphate [extracellular space]
   Genes: ompF or ompC or phoE or ompN
   Rhea 32824, 32826; MetaNetX MNXR146072

12. Ammonia transport via diffusion (extracellular to periplasm)
   Ammonium [periplasm] + 0.000320173 enzyme pool pseudometabolite [extracellular space] => Ammonium [extracellular space]
   Genes: ompF or ompC or phoE or ompN
   Rhea 28749, 28748; MetaNetX MNXR101950

13. CO2 transport via diffusion (extracellular to periplasm)
   CO2 [periplasm] + 0.000136322 enzyme pool pseudometabolite [extracellular space] => CO2 [extracellular space]
   Genes: ompF or ompC or phoE or ompN
   MetaNetX MNXR96810

14. Acetate transport via diffusion (extracellular to periplasm)
   Acetate [extracellular space] + 0.000283619 enzyme pool pseudometabolite [extracellular space] => Acetate [periplasm]
   Genes: ompF or ompC or phoE or ompN
   Rhea 27817, 27814; MetaNetX MNXR152867

15. Acetate transport via diffusion (extracellular to periplasm)
   Acetate [periplasm] + 0.000279991 enzyme pool pseudometabolite [extracellular space] => Acetate [extracellular space]
   Genes: ompF or ompC or phoE or ompN
   Rhea 27817, 27814; MetaNetX MNXR152867

16. Acetaldehyde transport via diffusion (extracellular to periplasm)
   Acetaldehyde [extracellular space] + 0.000320175 enzyme pool pseudometabolite [extracellular space] => Acetaldehyde [periplasm]
   Genes: ompF or ompC or phoE or ompN
   MetaNetX MNXR95212

17. Acetaldehyde transport via diffusion (extracellular to periplasm)
   Acetaldehyde [periplasm] + 0.000320176 enzyme pool pseudometabolite [extracellular space] => Acetaldehyde [extracellular space]
   Genes: ompF or ompC or phoE or ompN
   MetaNetX MNXR95212

18. L-glutamate transport via diffusion (extracellular to periplasm)
   L-Glutamate [extracellular space] + 0.000320175 enzyme pool pseudometabolite [extracellular space] => L-Glutamate [periplasm]
   Genes: ompF or ompC or phoE or ompN
   MetaNetX MNXR145089

19. L-glutamate transport via diffusion (extracellular to periplasm)
   L-Glutamate [periplasm] + 0.000320176 enzyme pool pseudometabolite [extracellular space] => L-Glutamate [extracellular space]
   Genes: ompF or ompC or phoE or ompN
   MetaNetX MNXR145089

20. Glycerol transport via diffusion (extracellular to periplasm)
   Glycerol [extracellular space] + 0.000259411 enzyme pool pseudometabolite [extracellular space] => Glycerol [periplasm]
   Genes: ompF or ompC or phoE or ompN
   Rhea 29676, 29678; MetaNetX MNXR100343

21. Glycerol transport via diffusion (extracellular to periplasm)
   Glycerol [periplasm] + 0.000320177 enzyme pool pseudometabolite [extracellular space] => Glycerol [extracellular space]
   Genes: ompF or ompC or phoE or ompN
   Rhea 29676, 29678; MetaNetX MNXR100343

22. D-gluconate transport via diffusion (extracellular to periplasm)
   D-Gluconate [extracellular space] + 0.000320176 enzyme pool pseudometabolite [extracellular space] => D-Gluconate [periplasm]
   Genes: ompF or ompC or phoE or ompN
   MetaNetX MNXR100210

23. D-gluconate transport via diffusion (extracellular to periplasm)
   D-Gluconate [periplasm] + 0.000320176 enzyme pool pseudometabolite [extracellular space] => D-Gluconate [extracellular space]
   Genes: ompF or ompC or phoE or ompN
   MetaNetX MNXR100210

24. L-glutamine transport via diffusion (extracellular to periplasm)
   L-Glutamine [extracellular space] + 0.000320176 enzyme pool pseudometabolite [extracellular space] => L-Glutamine [periplasm]
   Genes: ompF or ompC or phoE or ompN
   MetaNetX MNXR100259

25. L-glutamine transport via diffusion (extracellular to periplasm)
   L-Glutamine [periplasm] + 0.000320176 enzyme pool pseudometabolite [extracellular space] => L-Glutamine [extracellular space]
   Genes: ompF or ompC or phoE or ompN
   MetaNetX MNXR100259

26. D-lactate transport via diffusion (extracellular to periplasm)
   D-Lactate [extracellular space] + 0.000320175 enzyme pool pseudometabolite [extracellular space] => D-Lactate [periplasm]
   Genes: ompF or ompC or phoE or ompN
   MetaNetX MNXR97840

27. D-lactate transport via diffusion (extracellular to periplasm)
   D-Lactate [periplasm] + 0.000320176 enzyme pool pseudometabolite [extracellular space] => D-Lactate [extracellular space]
   Genes: ompF or ompC or phoE or ompN
   MetaNetX MNXR97840

28. D-fructose transport via diffusion (extracellular to periplasm)
   D-Fructose [extracellular space] + 0.000276928 enzyme pool pseudometabolite [extracellular space] => D-Fructose [periplasm]
   Genes: ompF or ompC or phoE or ompN
   MetaNetX MNXR192550

29. D-fructose transport via diffusion (extracellular to periplasm)
   D-Fructose [periplasm] + 0.000320176 enzyme pool pseudometabolite [extracellular space] => D-Fructose [extracellular space]
   Genes: ompF or ompC or phoE or ompN
   MetaNetX MNXR192550

30. Fumarate transport via diffusion (extracellular to periplasm)
   Fumarate [extracellular space] + 0.000301543 enzyme pool pseudometabolite [extracellular space] => Fumarate [periplasm]
   Genes: ompF or ompC or phoE or ompN
   MetaNetX MNXR153631

31. Fumarate transport via diffusion (extracellular to periplasm)
   Fumarate [periplasm] + 0.000320176 enzyme pool pseudometabolite [extracellular space] => Fumarate [extracellular space]
   Genes: ompF or ompC or phoE or ompN
   MetaNetX MNXR153631

32. D-xylose transport via diffusion (extracellular to periplasm)
   D-Xylose [extracellular space] + 0.000336313 enzyme pool pseudometabolite [extracellular space] => D-Xylose [periplasm]
   Genes: ompF or ompC or phoE or ompN
   MetaNetX MNXR105270

33. D-xylose transport via diffusion (extracellular to periplasm)
   D-Xylose [periplasm] + 0.000320175 enzyme pool pseudometabolite [extracellular space] => D-Xylose [extracellular space]
   Genes: ompF or ompC or phoE or ompN
   MetaNetX MNXR105270

34. Pyruvate transport via diffusion (extracellular to periplasm)
   Pyruvate [extracellular space] + 0.000321425 enzyme pool pseudometabolite [extracellular space] => Pyruvate [periplasm]
   Genes: ompF or ompC or phoE or ompN
   MetaNetX MNXR103384

35. Pyruvate transport via diffusion (extracellular to periplasm)
   Pyruvate [periplasm] + 0.000394245 enzyme pool pseudometabolite [extracellular space] => Pyruvate [extracellular space]
   Genes: ompF or ompC or phoE or ompN
   MetaNetX MNXR103384

36. Sulfate transport via diffusion (extracellular to periplasm)
   Sulfate [extracellular space] + 0.00031525 enzyme pool pseudometabolite [extracellular space] => Sulfate [periplasm]
   Genes: ompF or ompC or phoE or ompN
   Rhea 34983, 34984; MetaNetX MNXR104469

37. Sulfate transport via diffusion (extracellular to periplasm)
   Sulfate [periplasm] + 0.000320172 enzyme pool pseudometabolite [extracellular space] => Sulfate [extracellular space]
   Genes: ompF or ompC or phoE or ompN
   Rhea 34983, 34984; MetaNetX MNXR104469

38. Succinate transport via diffusion (extracellular to periplasm)
   Succinate [extracellular space] + 0.000270086 enzyme pool pseudometabolite [extracellular space] => Succinate [periplasm]
   Genes: ompF or ompC or phoE or ompN
   MetaNetX MNXR104619

39. Succinate transport via diffusion (extracellular to periplasm)
   Succinate [periplasm] + 0.000320177 enzyme pool pseudometabolite [extracellular space] => Succinate [extracellular space]
   Genes: ompF or ompC or phoE or ompN
   MetaNetX MNXR104619

40. D-glycerate transport via diffusion (extracellular to periplasm)
   (R)-Glycerate [extracellular space] + 0.000320176 enzyme pool pseudometabolite [extracellular space] => (R)-Glycerate [periplasm]
   Genes: ompF or ompC or phoE or ompN
   MetaNetX MNXR145093

41. D-glycerate transport via diffusion (extracellular to periplasm)
   (R)-Glycerate [periplasm] + 0.000320176 enzyme pool pseudometabolite [extracellular space] => (R)-Glycerate [extracellular space]
   Genes: ompF or ompC or phoE or ompN
   MetaNetX MNXR145093

42. Ethanol transport via diffusion (extracellular to periplasm)
   Ethanol [extracellular space] + 0.000320176 enzyme pool pseudometabolite [extracellular space] => Ethanol [periplasm]
   Genes: ompF or ompC or phoE or ompN
   Rhea 35269, 35267; MetaNetX MNXR97980

43. Ethanol transport via diffusion (extracellular to periplasm)
   Ethanol [periplasm] + 0.000320176 enzyme pool pseudometabolite [extracellular space] => Ethanol [extracellular space]
   Genes: ompF or ompC or phoE or ompN
   Rhea 35269, 35267; MetaNetX MNXR97980

44. Malate transport via diffusion (extracellular to periplasm)
   L-Malate [extracellular space] + 0.000320176 enzyme pool pseudometabolite [extracellular space] => L-Malate [periplasm]
   Genes: ompF or ompC or phoE or ompN
   MetaNetX MNXR101367

45. Malate transport via diffusion (extracellular to periplasm)
   L-Malate [periplasm] + 0.000320176 enzyme pool pseudometabolite [extracellular space] => L-Malate [extracellular space]
   Genes: ompF or ompC or phoE or ompN
   MetaNetX MNXR101367

46. Ribose transport via diffusion (extracellular to periplasm)
   D-Ribose [extracellular space] + 0.000320176 enzyme pool pseudometabolite [extracellular space] => D-Ribose [periplasm]
   Genes: ompF or ompC or phoE or ompN
   MetaNetX MNXR104036

47. Ribose transport via diffusion (extracellular to periplasm)
   D-Ribose [periplasm] + 0.000320176 enzyme pool pseudometabolite [extracellular space] => D-Ribose [extracellular space]
   Genes: ompF or ompC or phoE or ompN
   MetaNetX MNXR104036

48. Formate transport via diffusion (extracellular to periplasm)
   Formate [extracellular space] + 0.000320172 enzyme pool pseudometabolite [extracellular space] => Formate [periplasm]
   Genes: ompF or ompC or phoE or ompN
   Rhea 29681, 29680; MetaNetX MNXR99620

49. Formate transport via diffusion (extracellular to periplasm)
   Formate [periplasm] + 0.000320146 enzyme pool pseudometabolite [extracellular space] => Formate [extracellular space]
   Genes: ompF or ompC or phoE or ompN
   Rhea 29681, 29680; MetaNetX MNXR99620

50. Alpha-ketoglutarate transport via diffusion (extracellular to periplasm)
   2-Oxoglutarate [extracellular space] + 0.000320175 enzyme pool pseudometabolite [extracellular space] => 2-Oxoglutarate [periplasm]
   Genes: ompF or ompC or phoE or ompN
   MetaNetX MNXR95663

51. Alpha-ketoglutarate transport via diffusion (extracellular to periplasm)
   2-Oxoglutarate [periplasm] + 0.000320177 enzyme pool pseudometabolite [extracellular space] => 2-Oxoglutarate [extracellular space]
   Genes: ompF or ompC or phoE or ompN
   MetaNetX MNXR95663

Genes: ompF, ompC, phoE, ompN, lamB

Subsystem: Transport, Outer Membrane Porin